# Cardiolipin Biosynthesis CL(i-13:0/i-13:0/a-15:0/a-17:0) (SMP0057245, PW058166)

Organism: Homo sapiens
Category: Disease

## Summary
Cardiolipin (CL) is an important component of the inner mitochondrial membrane where it constitutes about 20% of the total lipid composition. It is essential for the optimal function of numerous enzymes that are involved in mitochondrial energy metabolism. (Wikipedia) Cardiolipin biosynthesis occurs mainly in the mitochondria, but there also exists an alternative synthesis route for CDP-diacylglycerol that takes place in the endoplasmic reticulum. This second route may supplement this pathway. All membrane-localized enzymes are coloured dark green in the image. First, dihydroxyacetone phosphate (or glycerone phosphate) from glycolysis is used by the cytosolic enzyme glycerol-3-phosphate dehydrogenase [NAD(+)] to synthesize sn-glycerol 3-phosphate. Second, the mitochondrial outer membrane enzyme glycerol-3-phosphate acyltransferase esterifies an acyl-group to the sn-1 position of sn-glycerol 3-phosphate to form 1-acyl-sn-glycerol 3-phosphate (lysophosphatidic acid or LPA). Third, the enzyme 1-acyl-sn-glycerol-3-phosphate acyltransferase converts LPA into phosphatidic acid (PA or 1,2-diacyl-sn-glycerol 3-phosphate) by esterifying an acyl-group to the sn-2 position of the glycerol backbone. PA is then transferred to the inner mitochondrial membrane to continue cardiolipin synthesis. Fourth, magnesium-dependent phosphatidate cytidylyltransferase catalyzes the conversion of PA into CDP-diacylglycerol. Fifth, CDP-diacylglycerol--glycerol-3-phosphate 3-phosphatidyltransferase synthesizes phosphatidylglycerophosphate (PGP). Sixth, phosphatidylglycerophosphatase and protein-tyrosine phosphatase dephosphorylates PGP to form phosphatidylglycerol (PG). Last, cardiolipin synthase catalyzes the synthesis of cardiolipin by transferring a phosphatidyl group from a second CDP-diacylglycerol to PG. It requires a divalent metal cation cofactor. Newly synthesized cardiolipins undergo remodeling, a process carried out by the enzyme tafazzin. A mutated tafazzin gene disrupts this post-synthetic remodeling and causes Barth syndrome (BTHS), an X-linked human disease (PMID: 16973164). BTHS patients seem to lack acyl specificity and consequently, many potential cardiolipin species can exist (PMID: 16226238).

## Steps
1. NADH + Dihydroxyacetone phosphate + Hydrogen Ion => NAD + Glycerol 3-phosphate; enzyme: Glycerol-3-phosphate dehydrogenase [NAD(+)], cytoplasmic (GPD1)
2. Isotridecanoyl-CoA + Glycerol 3-phosphate => Coenzyme A + LPA(i-13:0/0:0); enzyme: Glycerol-3-phosphate acyltransferase 1, mitochondrial (GPAM)
3. LPA(i-13:0/0:0) + Isotridecanoyl-CoA => Coenzyme A + PA(i-13:0/i-13:0); enzyme: 1-acyl-sn-glycerol-3-phosphate acyltransferase epsilon (AGPAT5)
4. Cytidine triphosphate + PA(i-13:0/i-13:0) => CDP-DG(i-13:0/i-13:0) + Pyrophosphate; enzyme: Phosphatidate cytidylyltransferase 2 (CDS2); EC 2.7.7.41
5. CDP-DG(i-13:0/i-13:0) + Glycerol 3-phosphate => Cytidine monophosphate + PGP(i-13:0/i-13:0); enzyme: CDP-diacylglycerol--glycerol-3-phosphate 3-phosphatidyltransferase, mitochondrial (PGS1); EC 2.7.8.5
6. Water + PGP(i-13:0/i-13:0) => Phosphate + PG(i-13:0/i-13:0); enzyme: Phosphatidylglycerophosphatase and protein-tyrosine phosphatase 1 (PTPMT1)
7. CDP-DG(a-15:0/a-17:0) + PG(i-13:0/i-13:0) => Cytidine monophosphate + CL(i-13:0/i-13:0/a-15:0/a-17:0); enzyme: Cardiolipin synthase (CRLS1)

## Linked pathways
Glycolysis via Dihydroxyacetone phosphate

## Proteins
Phosphatidate cytidylyltransferase 2 (CDS2, O95674); Cardiolipin synthase (CRLS1, Q9UJA2); CDP-diacylglycerol--glycerol-3-phosphate 3-phosphatidyltransferase, mitochondrial (PGS1, Q32NB8); Glycerol-3-phosphate acyltransferase 1, mitochondrial (GPAM, Q9HCL2); Glycerol-3-phosphate dehydrogenase [NAD(+)], cytoplasmic (GPD1, P21695); Phosphatidylglycerophosphatase and protein-tyrosine phosphatase 1 (PTPMT1, Q8WUK0); 1-acyl-sn-glycerol-3-phosphate acyltransferase epsilon (AGPAT5, Q9NUQ2)

## Metabolites
CDP-DG(a-15:0/a-17:0); CDP-DG(i-13:0/i-13:0); CL(i-13:0/i-13:0/a-15:0/a-17:0); Coenzyme A; Cytidine monophosphate; Cytidine triphosphate; Dihydroxyacetone phosphate; Glycerol 3-phosphate; Hydrogen Ion; Isotridecanoyl-CoA; LPA(i-13:0/0:0); NAD; NADH; PA(i-13:0/i-13:0); PG(i-13:0/i-13:0); PGP(i-13:0/i-13:0); Phosphate; Pyrophosphate; Water

## References
PMID 16678169, PMID 21173190, PMID 22409430, PMID 18238778, PMID 16460752, PMID 24549054, PMID 7772607, PMID 14702039, PMID 17974005